# Thiamine metabolism - Francisella tularensis subsp. tularensis FSC198
KEGG pathway ftf00730
Organism: Francisella tularensis subsp. tularensis FSC198 (Prokaryotes > Bacteria > other Gammaproteobacteria > Francisella)
The steps and any description are KEGG's general ones. This genome's genes are matched to them by orthology.
Class: Metabolism > Metabolism of cofactors and vitamins

## Reactions
Thiamin monophosphate => Thiamine. Thiamin monophosphate + H2O <=> Thiamine + Orthophosphate (R02135, EC 3.1.3.100). Catalysed by ribosome biogenesis GTPase / thiamine phosphate phosphatase: FTF0483c.
Thiamine => Thiamin diphosphate. ATP + Thiamine <=> AMP + Thiamin diphosphate (R00619, EC 2.7.6.2). Catalysed by thiamine pyrophosphokinase: FTF1316c.
Thiamin diphosphate => Thiamin monophosphate. Thiamin diphosphate + H2O <=> Thiamin monophosphate + Orthophosphate (R00615, EC 3.6.1.-). Catalysed by ribosome biogenesis GTPase / thiamine phosphate phosphatase: FTF0483c.
Thiamin diphosphate => Thiamin triphosphate. Thiamin diphosphate + ADP <=> Thiamin triphosphate + AMP (R11319, EC 2.7.4.3). Catalysed by adenylate kinase: adk (FTF1161).
D-Glyceraldehyde 3-phosphate + Pyruvate => 1-Deoxy-D-xylulose 5-phosphate. Pyruvate + D-Glyceraldehyde 3-phosphate <=> 1-Deoxy-D-xylulose 5-phosphate + CO2 (R05636, EC 2.2.1.7). Catalysed by 1-deoxy-D-xylulose-5-phosphate synthase: dxs (FTF1018c).
[Enzyme]-cysteine + L-Cysteine => [Enzyme]-S-sulfanylcysteine. [Enzyme]-cysteine + L-Cysteine <=> [Enzyme]-S-sulfanylcysteine + L-Alanine (R07460, EC 2.8.1.7). Catalysed by cysteine desulfurase: iscS (FTF1226c).
